Arginine and proline metabolism in Limosilactobacillus fermentum 3872
Subsystem of Lactobacillus fermentum 3872 (Tjmoutinho/Lactobacillus), a genome-scale metabolic model of Limosilactobacillus fermentum 3872. It holds 26 reactions and 26 genes.
The model file names no subsystems; reactions are grouped by the subsystem or pathway that their identifiers have in BiGG, VMH, KEGG or MetaCyc, so a group may be only a fragment of its pathway.

1. Creatinine iminohydrolase (rxn02090_c), EC 3.5.4.1, 3.5.4.21
   H2O + H+ + Creatinine <=> NH3 + N-Methylhydantoin  (cytosol)
   Genes: 1381124_._3_._peg_._603

2. 1-Pyrroline-4-hydroxy-2-carboxylate aminohydrolase (decyclizing) (rxn01635_c), EC 3.5.4.22
   NH3 + 2,5-Dioxopentanoate => H2O + H+ + 1-Pyrroline-4-hydroxy-2-carboxylate  (cytosol)
   Genes: 1381124_._3_._peg_._601

3. gamma-glutamyl-gamma aminobutyric acid dehydrogenase (rxn05127_c), EC 1.2.1.-
   H2O + NADP + gamma-glutamyl-gamma-butyraldehyde => NADPH + 2 H+ + gamma-Glutamyl-GABA  (cytosol)
   Genes: 1381124_._3_._peg_._2251

4. L-Arginine iminohydrolase (rxn00395_c), EC 3.5.3.6
   H2O + L-Arginine => NH3 + Citrulline  (cytosol)
   Genes: 1381124_._3_._peg_._304 or 1381124_._3_._peg_._304

5. N2-Acetyl-L-ornithine:2-oxoglutarate aminotransferase (rxn01637_c), EC 2.6.1.11
   2-Oxoglutarate + N-Acetylornithine <=> L-Glutamate + 2-Acetamido-5-oxopentanoate  (cytosol)
   Genes: 1381124_._3_._peg_._110

6. ATP:L-glutamate 5-phosphotransferase (rxn00179_c), EC 2.7.2.11
   ATP + L-Glutamate <=> ADP + L-Glutamyl 5-phosphate  (cytosol)
   Genes: 1381124_._3_._peg_._12

7. L-glutamate-5-semialdehyde:NADP+ 5-oxidoreductase (phosphorylating) (rxn02373_c), EC 1.2.1.41
   NADPH + H+ + L-Glutamyl 5-phosphate => NADP + Phosphate + L-Glutamate5-semialdehyde  (cytosol)
   Genes: 1381124_._3_._peg_._13

8. L-glutamate 5-semialdehyde dehydratase (spontaneous) (rxn02374_c)
   L-Glutamate5-semialdehyde => H2O + H+ + 1-Pyrroline-5-carboxylate  (cytosol)

9. L-Proline:NADP+ 5-oxidoreductase (rxn00931_c), EC 1.5.1.2
   NADP + L-Proline <=> NADPH + 2 H+ + 1-Pyrroline-5-carboxylate  (cytosol)
   Genes: 1381124_._3_._peg_._1325

10. L-Proline:NAD+ 5-oxidoreductase (rxn00929_c), EC 1.5.1.2
   NAD + L-Proline <=> NADH + 2 H+ + 1-Pyrroline-5-carboxylate  (cytosol)
   Genes: 1381124_._3_._peg_._1325

11. Acetyl-CoA:L-glutamate N-acetyltransferase (rxn00192_c), EC 2.3.1.1
   Acetyl-CoA + L-Glutamate => CoA + H+ + N-Acetyl-L-glutamate  (cytosol)
   Genes: 1381124_._3_._peg_._108

12. N2-Acetyl-L-ornithine:L-glutamate N-acetyltransferase (rxn01636_c), EC 2.3.1.35
   L-Glutamate + N-Acetylornithine <=> Ornithine + N-Acetyl-L-glutamate  (cytosol)
   Genes: 1381124_._3_._peg_._108

13. L-ornithine carboxy-lyase (putrescine-forming) (rxn00470_c), EC 4.1.1.17
   Ornithine + H+ => CO2 + Putrescine  (cytosol)
   Genes: 1381124_._3_._peg_._2245

14. L-ornithine ammonia-lyase (cyclizing; L-proline-forming) (rxn00471_c), EC 4.3.1.12
   Ornithine => NH3 + L-Proline  (cytosol)
   Genes: 1381124_._3_._peg_._1601

15. L-Arginine:4-aminobutanoate amidinotransferase (rxn01461_c), EC 2.1.4.1
   L-Arginine + GABA <=> Ornithine + 4-Guanidinobutanoate  (cytosol)
   Genes: 1381124_._3_._peg_._169

16. Carbamoyl-phosphate:L-ornithine carbamoyltransferase (rxn01019_c), EC 2.1.3.3
   Ornithine + Carbamoylphosphate => Phosphate + H+ + Citrulline  (cytosol)
   Genes: 1381124_._3_._peg_._302

17. 4-Guanidinobutanoate amidinohydrolase (rxn01462_c), EC 3.5.3.7
   H2O + 4-Guanidinobutanoate <=> Urea + GABA  (cytosol)
   Genes: 1381124_._3_._peg_._156 or 1381124_._3_._peg_._157 or 1381124_._3_._peg_._158

18. ATP:N-acetyl-L-glutamate 5-phosphotransferase (rxn01917_c), EC 2.7.2.8
   ATP + N-Acetyl-L-glutamate <=> ADP + n-acetylglutamyl-phosphate  (cytosol)
   Genes: 1381124_._3_._peg_._109 or 1381124_._3_._peg_._109

19. N-acetyl-L-glutamate-5-semialdehyde:NADP+ 5-oxidoreductase (phosphrylating) (rxn02465_c), EC 1.2.1.38
   NADPH + H+ + n-acetylglutamyl-phosphate => NADP + Phosphate + 2-Acetamido-5-oxopentanoate  (cytosol)
   Genes: 1381124_._3_._peg_._107

20. 4-Guanidinobutanamide amidohydrolase (rxn02275_c), EC 3.5.1.4
   H2O + 4-Guanidinobutanamide => NH3 + 4-Guanidinobutanoate  (cytosol)
   Genes: 1381124_._3_._peg_._998

21. L-Arginine amidinohydrolase (rxn00394_c), EC 3.5.3.1
   H2O + L-Arginine => Ornithine + Urea  (cytosol)
   Genes: 1381124_._3_._peg_._913

22. carbamoyl-phosphate:N2-acetyl-L-ornithine carbamoyltransferase (rxn05012_c), EC 2.1.3.9
   Carbamoylphosphate + N-Acetylornithine => Phosphate + H+ + N-Acetyl-L-citrulline  (cytosol)
   Genes: 1381124_._3_._peg_._1136 or 1381124_._3_._peg_._167 or 1381124_._3_._peg_._170

23. 4-aminobutanal:NAD+ 1-oxidoreductase (rxn01851_c), EC 1.2.1.-, 1.2.1.19, 1.2.1.3
   H2O + NAD + 4-Aminobutanal => NADH + 2 H+ + GABA  (cytosol)
   Genes: 1381124_._3_._peg_._2251

24. rxn05126 (rxn05126_c), EC 1.2.1.-
   H2O + NAD + gamma-glutamyl-gamma-butyraldehyde => NADH + 2 H+ + gamma-Glutamyl-GABA  (cytosol)
   Genes: 1381124_._3_._peg_._2251

25. N2-succinyl-L-arginine iminohydrolase (decarboxylating) (rxn02927_c), EC 2.6.1.69, 3.5.3.23
   2 H2O + 2 H+ + N2-Succinyl-L-arginine => CO2 + 2 NH3 + N2-Succinyl-L-ornithine  (cytosol)
   Genes: 1381124_._3_._peg_._304

26. Urea-1-carboxylate amidohydrolase (rxn00002_c), EC 3.5.1.54
   H2O + 3 H+ + Allophanate => 2 CO2 + 2 NH3  (cytosol)
   Genes: (1381124_._3_._peg_._1770 or 1381124_._3_._peg_._1771) and 1381124_._3_._peg_._1769

Genes: 1381124_._3_._peg_._12, 1381124_._3_._peg_._108, 1381124_._3_._peg_._603, 1381124_._3_._peg_._2245, 1381124_._3_._peg_._601, 1381124_._3_._peg_._2251, 1381124_._3_._peg_._304, 1381124_._3_._peg_._1601, 1381124_._3_._peg_._110, 1381124_._3_._peg_._998, 1381124_._3_._peg_._156, 1381124_._3_._peg_._157, 1381124_._3_._peg_._158, 1381124_._3_._peg_._109, 1381124_._3_._peg_._913, 1381124_._3_._peg_._1325, 1381124_._3_._peg_._1136, 1381124_._3_._peg_._167, 1381124_._3_._peg_._170, 1381124_._3_._peg_._169, 1381124_._3_._peg_._13, 1381124_._3_._peg_._107, 1381124_._3_._peg_._1770, 1381124_._3_._peg_._1771, 1381124_._3_._peg_._1769, 1381124_._3_._peg_._302